Transport of unknown mechanism in an organism or community that the file does not name
Subsystem of AA2 (Toepfer-Lab/C7-maize-syncom), a genome-scale metabolic model of an organism or community that the file does not name. It holds 3 reactions.
The model file names no subsystems; reactions are grouped by the subsystem or pathway that their identifiers have in BiGG, VMH, KEGG or MetaCyc, so a group may be only a fragment of its pathway.

reaction | equation | compartment | EC | gene rule | PMID
ADtr: Acetamide transport, extracellular | Acetamide [extracellular space] → Acetamide [cytosol] | several | - | - | -
BTNTe: Release of biotin across the basolatral membrane | Biotin [cytosol] ⇌ Biotin [extracellular space] | several | - | - | -
DH23t | 2,3-Dihydroxybenzoate [cytosol] + H+ [cytosol] → 2,3-dihydroxybenzoate [extracellular space] | several | - | - | -